Pathway: Metabolic pathways - Dactylosporangium vinaceum NRRL B-16297 (part 4 of 10)
KEGG pathway dvc01100
Organism: Dactylosporangium vinaceum NRRL B-16297 (Prokaryotes > Bacteria > Actinomycetota > Dactylosporangium)
Projected from a reference pathway through KEGG orthologs, so not all of it need apply to this organism.

[Riboflavin biosynthesis, plants and bacteria, GTP => riboflavin/FMN/FAD (module M00125, partly present)]
1) GTP <=> 2,5-Diamino-6-(5-phospho-D-ribosylamino)pyrimidin-4(3H)-one. GTP + 4 H2O <=> Formate + 2,5-Diamino-6-(5-phospho-D-ribosylamino)pyrimidin-4(3H)-one + 2 Orthophosphate (R00425, EC 3.5.4.25). Catalysed by GTP cyclohydrolase II: Dvina_41370; 3,4-dihydroxy 2-butanone 4-phosphate synthase / GTP cyclohydrolase II: Dvina_41980.
2) 2,5-Diamino-6-(5-phospho-D-ribosylamino)pyrimidin-4(3H)-one <=> 5-Amino-6-(5'-phosphoribosylamino)uracil. 2,5-Diamino-6-(5-phospho-D-ribosylamino)pyrimidin-4(3H)-one + H2O <=> 5-Amino-6-(5'-phosphoribosylamino)uracil + Ammonia (R03459, EC 3.5.4.26). Catalysed by diaminohydroxyphosphoribosylaminopyrimidine deaminase / 5-amino-6-(5-phosphoribosylamino)uracil reductase: ribD (Dvina_41990).
3) 5-Amino-6-(5'-phosphoribosylamino)uracil <=> 5-Amino-6-(5'-phospho-D-ribitylamino)uracil. 5-Amino-6-(5'-phospho-D-ribitylamino)uracil + NADP+ <=> 5-Amino-6-(5'-phosphoribosylamino)uracil + NADPH + H+ (R03458, EC 1.1.1.193). Catalysed by diaminohydroxyphosphoribosylaminopyrimidine deaminase / 5-amino-6-(5-phosphoribosylamino)uracil reductase: ribD.
4) 5-Amino-6-(5'-phospho-D-ribitylamino)uracil <=> 5-Amino-6-(1-D-ribitylamino)uracil. Reaction R07280. No gene is listed for this step.
5) New starting compound: D-Ribulose 5-phosphate <=> L-3,4-Dihydroxybutan-2-one 4-phosphate. D-Ribulose 5-phosphate <=> L-3,4-Dihydroxybutan-2-one 4-phosphate + Formate (R07281, EC 4.1.99.12). Catalysed by 3,4-dihydroxy 2-butanone 4-phosphate synthase / GTP cyclohydrolase II: Dvina_41980.
6) 5-Amino-6-(1-D-ribitylamino)uracil + L-3,4-Dihydroxybutan-2-one 4-phosphate <=> 6,7-Dimethyl-8-(D-ribityl)lumazine. 5-Amino-6-(1-D-ribitylamino)uracil + L-3,4-Dihydroxybutan-2-one 4-phosphate <=> 6,7-Dimethyl-8-(D-ribityl)lumazine + 2 H2O + Orthophosphate (R04457, EC 2.5.1.78). Catalysed by 6,7-dimethyl-8-ribityllumazine synthase: Dvina_41975.
7) 6,7-Dimethyl-8-(D-ribityl)lumazine <=> Riboflavin. 2 6,7-Dimethyl-8-(D-ribityl)lumazine <=> Riboflavin + 5-Amino-6-(1-D-ribitylamino)uracil (R00066, EC 2.5.1.9). Catalysed by riboflavin synthase: Dvina_41985.
8) Riboflavin <=> FMN. ATP + Riboflavin <=> ADP + FMN (R00549, EC 2.7.1.26). Catalysed by riboflavin kinase / FMN adenylyltransferase: Dvina_08655.
9) FMN <=> FAD. ATP + FMN <=> Diphosphate + FAD (R00161, EC 2.7.7.2). Catalysed by riboflavin kinase / FMN adenylyltransferase: Dvina_08655.

[Deoxyribonucleotide biosynthesis, ADP/GDP/CDP/UDP => dATP/dGTP/dCTP/dUTP (module M00053, partly present)]
1) ADP <=> dADP. dADP + Thioredoxin disulfide + H2O <=> Thioredoxin + ADP (R02017, EC 1.17.4.1). Catalysed by ribonucleoside-diphosphate reductase alpha chain: Dvina_08975.
2) dADP <=> dATP. ATP + dADP <=> ADP + dATP (R01137, EC 2.7.4.6). Catalysed by nucleoside-diphosphate kinase: Dvina_50015.
3) New starting compound: GDP <=> dGDP. dGDP + Thioredoxin disulfide + H2O <=> GDP + Thioredoxin (R02019, EC 1.17.4.1). Catalysed by ribonucleoside-diphosphate reductase alpha chain: Dvina_08975.
4) dGDP <=> dGTP. ATP + dGDP <=> ADP + dGTP (R01857, EC 2.7.4.6). Catalysed by nucleoside-diphosphate kinase: Dvina_50015.
5) New starting compound: CDP <=> dCDP. dCDP + Thioredoxin disulfide + H2O <=> Thioredoxin + CDP (R02024, EC 1.17.4.1). Catalysed by ribonucleoside-diphosphate reductase alpha chain: Dvina_08975.
6) dCDP <=> dCTP. ATP + dCDP <=> ADP + dCTP (R02326, EC 2.7.4.6). Catalysed by nucleoside-diphosphate kinase: Dvina_50015.
7) New starting compound: UDP <=> dUDP. dUDP + Thioredoxin disulfide + H2O <=> Thioredoxin + UDP (R02018, EC 1.17.4.1). Catalysed by ribonucleoside-diphosphate reductase alpha chain: Dvina_08975.
8) dUDP <=> dUTP. ATP + dUDP <=> ADP + dUTP (R02331, EC 2.7.4.6). Catalysed by nucleoside-diphosphate kinase: Dvina_50015.

[Leucine degradation, leucine => acetoacetate + acetyl-CoA (module M00036, partly present)]
1) L-Leucine <=> 4-Methyl-2-oxopentanoate. L-Leucine + 2-Oxoglutarate <=> 4-Methyl-2-oxopentanoate + L-Glutamate (R01090, EC 2.6.1.42). Catalysed by branched-chain amino acid aminotransferase: Dvina_07935, Dvina_46435, Dvina_50490.
2) 4-Methyl-2-oxopentanoate + Enzyme N6-(lipoyl)lysine => [Dihydrolipoyllysine-residue (2-methylpropanoyl)transferase] S-(3-methylbutanoyl)dihydrolipoyllysine. 4-Methyl-2-oxopentanoate + Thiamin diphosphate <=> 3-Methyl-1-hydroxybutyl-ThPP + CO2 (R07601, EC 1.2.4.4). Catalysed by 2-oxoisovalerate dehydrogenase E1 component subunit alpha: pdhA (Dvina_00495), Dvina_09120, pdhA (Dvina_26285); 2-oxoisovalerate dehydrogenase E1 component subunit beta: Dvina_00490, Dvina_26280; 2-oxoisovalerate dehydrogenase E1 component: Dvina_45200. Then: 3-Methyl-1-hydroxybutyl-ThPP + Enzyme N6-(lipoyl)lysine <=> [Dihydrolipoyllysine-residue (2-methylpropanoyl)transferase] S-(3-methylbutanoyl)dihydrolipoyllysine + Thiamin diphosphate (R07602, EC 1.2.4.4). Catalysed by 2-oxoisovalerate dehydrogenase E1 component subunit alpha: pdhA, Dvina_09120; 2-oxoisovalerate dehydrogenase E1 component subunit beta: Dvina_00490, Dvina_26280; 2-oxoisovalerate dehydrogenase E1 component: Dvina_45200.
3) [Dihydrolipoyllysine-residue (2-methylpropanoyl)transferase] S-(3-methylbutanoyl)dihydrolipoyllysine <=> 3-Methylbutanoyl-CoA + Enzyme N6-(dihydrolipoyl)lysine. 3-Methylbutanoyl-CoA + Enzyme N6-(dihydrolipoyl)lysine <=> CoA + [Dihydrolipoyllysine-residue (2-methylpropanoyl)transferase] S-(3-methylbutanoyl)dihydrolipoyllysine (R04097, EC 2.3.1.168). Catalysed by 2-oxoisovalerate dehydrogenase E2 component (dihydrolipoyl transacylase): Dvina_00485, Dvina_26275.
4) Enzyme N6-(dihydrolipoyl)lysine <=> Enzyme N6-(lipoyl)lysine. Reaction R07618 (lpdA), as in step 6 of module M00009.
5) From the product of step 3: 3-Methylbutanoyl-CoA <=> 3-Methylcrotonyl-CoA. 3-Methylbutanoyl-CoA + FAD <=> 3-Methylcrotonyl-CoA + FADH2 (R04095, EC 1.3.8.7). Catalysed by acyl-CoA dehydrogenase: Dvina_02950, Dvina_09580, Dvina_12735, Dvina_12800.
6) 3-Methylcrotonyl-CoA <=> 3-Methylglutaconyl-CoA. Reaction R04138. No gene is listed for this step.
7) 3-Methylglutaconyl-CoA <=> (S)-3-Hydroxy-3-methylglutaryl-CoA. Reaction R02085. No gene is listed for this step.
8) (S)-3-Hydroxy-3-methylglutaryl-CoA <=> Acetoacetate. (S)-3-Hydroxy-3-methylglutaryl-CoA <=> Acetyl-CoA + Acetoacetate (R01360, EC 4.1.3.4). Catalysed by hydroxymethylglutaryl-CoA lyase: Dvina_00170, Dvina_15520.

[Phenylacetate degradation, phenylaxetate => acetyl-CoA/succinyl-CoA (module M00878, partly present)]
1) Phenylacetic acid <=> Phenylacetyl-CoA. ATP + Phenylacetic acid + CoA <=> AMP + Diphosphate + Phenylacetyl-CoA (R02539, EC 6.2.1.30). Catalysed by phenylacetate-CoA ligase: paaF (Dvina_30160).
2) Phenylacetyl-CoA <=> 2-(1,2-Epoxy-1,2-dihydrophenyl)acetyl-CoA. Phenylacetyl-CoA + Oxygen + NADPH + H+ <=> 2-(1,2-Epoxy-1,2-dihydrophenyl)acetyl-CoA + H2O + NADP+ (R09838, EC 1.14.13.149). Catalysed by ring-1,2-phenylacetyl-CoA epoxidase subunit PaaA: paaA (Dvina_00830); ring-1,2-phenylacetyl-CoA epoxidase subunit PaaB: paaB (Dvina_00835); ring-1,2-phenylacetyl-CoA epoxidase subunit PaaC: paaC (Dvina_00840); ring-1,2-phenylacetyl-CoA epoxidase subunit PaaD: paaJ (Dvina_00845); ring-1,2-phenylacetyl-CoA epoxidase subunit PaaE: paaK (Dvina_00850).
3) 2-(1,2-Epoxy-1,2-dihydrophenyl)acetyl-CoA <=> 2-Oxepin-2(3H)-ylideneacetyl-CoA (R09837, EC 5.3.3.18). Catalysed by 2-(1,2-epoxy-1,2-dihydrophenyl)acetyl-CoA isomerase: Dvina_03925.
4) 2-Oxepin-2(3H)-ylideneacetyl-CoA <=> 3-Oxo-5,6-dehydrosuberyl-CoA semialdehyde. Reaction R09836. No gene is listed for this step.
5) 3-Oxo-5,6-dehydrosuberyl-CoA semialdehyde <=> 3-Oxo-5,6-dehydrosuberyl-CoA. Reaction R09820. No gene is listed for this step.
6) 3-Oxo-5,6-dehydrosuberyl-CoA <=> 5-Carboxy-2-pentenoyl-CoA. 3-Oxo-5,6-dehydrosuberyl-CoA + CoA <=> 5-Carboxy-2-pentenoyl-CoA + Acetyl-CoA (R09839, EC 2.3.1.223). Catalysed by 2-(1,2-epoxy-1,2-dihydrophenyl)acetyl-CoA isomerase: Dvina_03925.
7) 5-Carboxy-2-pentenoyl-CoA <=> (3S)-3-Hydroxyadipyl-CoA. 5-Carboxy-2-pentenoyl-CoA + H2O <=> (3S)-3-Hydroxyadipyl-CoA (R06942, EC 4.2.1.17). Catalysed by enoyl-CoA hydratase: Dvina_07720; 3-hydroxyacyl-CoA dehydrogenase / enoyl-CoA hydratase / 3-hydroxybutyryl-CoA epimerase: Dvina_18445, Dvina_27630.
8) (3S)-3-Hydroxyadipyl-CoA <=> 3-Oxoadipyl-CoA. (3S)-3-Hydroxyadipyl-CoA + NAD+ <=> 3-Oxoadipyl-CoA + NADH + H+ (R06941, EC 1.1.1.157, 1.1.1.35). Catalysed by 3-hydroxybutyryl-CoA dehydrogenase: Dvina_05835, Dvina_07475; 3-hydroxyacyl-CoA dehydrogenase / enoyl-CoA hydratase / 3-hydroxybutyryl-CoA epimerase: Dvina_18445, Dvina_27630.
9) 3-Oxoadipyl-CoA <=> Succinyl-CoA. Succinyl-CoA + Acetyl-CoA <=> CoA + 3-Oxoadipyl-CoA (R00829, EC 2.3.1.16). Catalysed by acetyl-CoA acyltransferase: Dvina_09355, Dvina_12705, Dvina_12820, Dvina_21450.

[Tryptophan biosynthesis, chorismate => tryptophan (module M00023, partly present)]
1) Chorismate <=> Anthranilate. Chorismate + Ammonia <=> Anthranilate + Pyruvate + H2O (R00985, EC 4.1.3.27). Catalysed by anthranilate synthase component I: Dvina_43915. Alternatively: Chorismate + L-Glutamine <=> Anthranilate + Pyruvate + L-Glutamate (R00986, EC 4.1.3.27). Catalysed by anthranilate synthase component I: Dvina_43915.
2) Anthranilate <=> N-(5-Phospho-D-ribosyl)anthranilate. N-(5-Phospho-D-ribosyl)anthranilate + Diphosphate <=> Anthranilate + 5-Phospho-alpha-D-ribose 1-diphosphate (R01073, EC 2.4.2.18). Catalysed by anthranilate phosphoribosyltransferase: trpD (Dvina_44760).
3) N-(5-Phospho-D-ribosyl)anthranilate <=> 1-(2-Carboxyphenylamino)-1-deoxy-D-ribulose 5-phosphate (R03509, EC 5.3.1.24). Catalysed by phosphoribosyl isomerase A: priA.
4) 1-(2-Carboxyphenylamino)-1-deoxy-D-ribulose 5-phosphate <=> Indoleglycerol phosphate. 1-(2-Carboxyphenylamino)-1-deoxy-D-ribulose 5-phosphate <=> Indoleglycerol phosphate + CO2 + H2O (R03508, EC 4.1.1.48). Catalysed by indole-3-glycerol phosphate synthase: trpC (Dvina_43890).
5) Indoleglycerol phosphate <=> L-Tryptophan. L-Serine + Indoleglycerol phosphate <=> L-Tryptophan + D-Glyceraldehyde 3-phosphate + H2O (R02722, EC 4.2.1.20). Catalysed by tryptophan synthase alpha chain: Dvina_43880, trpA (Dvina_48945); tryptophan synthase beta chain: trpB (Dvina_43885), trpB (Dvina_48940); tryptophan synthase beta chain: Dvina_29640.

[De novo pyrimidine biosynthesis, glutamine (+ PRPP) => UMP (module M00051, partly present)]
1) L-Glutamine <=> Carbamoyl phosphate. Reaction R00575 (carB, carA), as in step 2 of module M00978.
2) Carbamoyl phosphate <=> N-Carbamoyl-L-aspartate. Carbamoyl phosphate + L-Aspartate <=> Orthophosphate + N-Carbamoyl-L-aspartate (R01397, EC 2.1.3.2). Catalysed by aspartate carbamoyltransferase catalytic subunit: Dvina_42090.
3) N-Carbamoyl-L-aspartate <=> (S)-Dihydroorotate. (S)-Dihydroorotate + H2O <=> N-Carbamoyl-L-aspartate (R01993, EC 3.5.2.3). Catalysed by dihydroorotase: Dvina_42085.
4) (S)-Dihydroorotate <=> Orotate. (S)-Dihydroorotate + Quinone <=> Orotate + Hydroquinone (R01868, EC 1.3.5.2). Catalysed by dihydroorotate dehydrogenase: Dvina_42070.
5) Orotate + 5-Phospho-alpha-D-ribose 1-diphosphate <=> Orotidine 5'-phosphate. Orotidine 5'-phosphate + Diphosphate <=> Orotate + 5-Phospho-alpha-D-ribose 1-diphosphate (R01870, EC 2.4.2.10). Catalysed by orotate phosphoribosyltransferase: Dvina_53485.
6) Orotidine 5'-phosphate <=> UMP. Orotidine 5'-phosphate <=> UMP + CO2 (R00965, EC 4.1.1.23). Catalysed by orotidine-5'-phosphate decarboxylase: pyrF (Dvina_42065).

[Cobalamin biosynthesis, cobyrinate a,c-diamide => cobalamin (module M00122, partly present)]
1) Cob(II)yrinate a,c diamide <=> Adenosyl cobyrinate a,c diamide. 2 ATP + 2 Cob(II)yrinate a,c diamide + [Reduced NADPH---hemoprotein reductase] <=> 2 Triphosphate + 2 Adenosyl cobyrinate a,c diamide + [Oxidized NADPH---hemoprotein reductase] (R12184, EC 2.5.1.17). Catalysed by cob(I)alamin adenosyltransferase: Dvina_07385; cob(I)alamin adenosyltransferase: cobO (Dvina_13385).
2) Adenosyl cobyrinate a,c diamide <=> Adenosyl cobyrinate hexaamide. Adenosyl cobyrinate a,c diamide + 4 L-Glutamine + 4 ATP + 4 H2O <=> Adenosyl cobyrinate hexaamide + 4 L-Glutamate + 4 Orthophosphate + 4 ADP (R05225, EC 6.3.5.10). Catalysed by adenosylcobyric acid synthase: Dvina_06880.
3) Adenosyl cobyrinate hexaamide <=> Adenosyl cobinamide. ATP + Adenosyl cobyrinate hexaamide + (R)-1-Aminopropan-2-ol <=> ADP + Orthophosphate + Adenosyl cobinamide (R07302, EC 6.3.1.10). Catalysed by adenosylcobinamide-phosphate synthase: Dvina_06875.
4) Adenosyl cobinamide <=> Adenosyl cobinamide phosphate. Reaction R05221 or R06558. No gene is listed for this step.
Alternative to steps 3-4: Adenosyl cobyrinate hexaamide <=> Adenosyl cobinamide phosphate. Adenosyl cobyrinate hexaamide + D-1-Aminopropan-2-ol O-phosphate + ATP <=> Adenosyl cobinamide phosphate + ADP + Orthophosphate (R06529, EC 6.3.1.10). Catalysed by adenosylcobinamide-phosphate synthase: Dvina_06875.
5) Adenosyl cobinamide phosphate <=> Adenosine-GDP-cobinamide. Reaction R05222. No gene is listed for this step.
6) New starting compound: Dimethylbenzimidazole <=> N1-(5-Phospho-alpha-D-ribosyl)-5,6-dimethylbenzimidazole. Reaction R04148. No gene is listed for this step.
7) N1-(5-Phospho-alpha-D-ribosyl)-5,6-dimethylbenzimidazole <=> alpha-Ribazole. N1-(5-Phospho-alpha-D-ribosyl)-5,6-dimethylbenzimidazole + H2O <=> alpha-Ribazole + Orthophosphate (R04594, EC 3.1.3.73). Catalysed by ribonuclease H / adenosylcobalamin/alpha-ribazole phosphatase: Dvina_45150.
8) Adenosine-GDP-cobinamide + alpha-Ribazole <=> Cobamide coenzyme. Cobamide coenzyme + GMP <=> Adenosine-GDP-cobinamide + alpha-Ribazole (R05223, EC 2.7.8.26). Catalysed by adenosylcobinamide-GDP ribazoletransferase: cobS (Dvina_44865).

[Pimeloyl-ACP biosynthesis, BioC-BioH pathway, malonyl-ACP => pimeloyl-ACP (module M00572, partly present)]
1) Malonyl-[acyl-carrier protein] <=> Malonyl-[acp] methyl ester. Reaction R09543. No gene is listed for this step.
2) Malonyl-[acp] methyl ester <=> 3-Ketoglutaryl-[acp] methyl ester. Malonyl-[acp] methyl ester + Malonyl-[acyl-carrier protein] <=> 3-Ketoglutaryl-[acp] methyl ester + CO2 + Acyl-carrier protein (R10115, EC 2.3.1.179). Catalysed by 3-oxoacyl-[acyl-carrier-protein] synthase II: Dvina_13815, Dvina_13825, fabF (Dvina_33285), Dvina_38625, Dvina_45470, Dvina_46030.
3) 3-Ketoglutaryl-[acp] methyl ester <=> 3-Hydroxyglutaryl-[acp] methyl ester. 3-Ketoglutaryl-[acp] methyl ester + NADPH + H+ <=> 3-Hydroxyglutaryl-[acp] methyl ester + NADP+ (R10116, EC 1.1.1.100). Catalysed by 3-oxoacyl-[acyl-carrier protein] reductase: Dvina_04010, fabG (Dvina_06355), Dvina_10315, fabG (Dvina_17535), Dvina_17905, Dvina_20705, Dvina_26685, Dvina_32170, fabG (Dvina_38610), Dvina_40715, Dvina_46595, Dvina_52355, Dvina_52410, fabG (Dvina_52965).
4) 3-Hydroxyglutaryl-[acp] methyl ester <=> Enoylglutaryl-[acp] methyl ester. 3-Hydroxyglutaryl-[acp] methyl ester <=> Enoylglutaryl-[acp] methyl ester + H2O (R10117, EC 4.2.1.59). Catalysed by 3-hydroxyacyl-[acyl-carrier-protein] dehydratase: Dvina_38525, Dvina_38530.
5) Enoylglutaryl-[acp] methyl ester <=> Glutaryl-[acp] methyl ester. Reaction R10118. No gene is listed for this step.
6) Glutaryl-[acp] methyl ester <=> 3-Ketopimeloyl-[acp] methyl ester. Glutaryl-[acp] methyl ester + Malonyl-[acyl-carrier protein] <=> 3-Ketopimeloyl-[acp] methyl ester + CO2 + Acyl-carrier protein (R10119, EC 2.3.1.179). Catalysed by 3-oxoacyl-[acyl-carrier-protein] synthase II: Dvina_13815, Dvina_13825, fabF, Dvina_38625, Dvina_45470, Dvina_46030.
7) 3-Ketopimeloyl-[acp] methyl ester <=> 3-Hydroxypimeloyl-[acp] methyl ester. 3-Ketopimeloyl-[acp] methyl ester + NADPH + H+ <=> 3-Hydroxypimeloyl-[acp] methyl ester + NADP+ (R10120, EC 1.1.1.100). Catalysed by 3-oxoacyl-[acyl-carrier protein] reductase: Dvina_04010, fabG, Dvina_10315, Dvina_17905, Dvina_20705, Dvina_26685, Dvina_32170, Dvina_40715, Dvina_46595, Dvina_52355, Dvina_52410.
8) 3-Hydroxypimeloyl-[acp] methyl ester <=> Enoylpimeloyl-[acp] methyl ester. 3-Hydroxypimeloyl-[acp] methyl ester <=> Enoylpimeloyl-[acp] methyl ester + H2O (R10121, EC 4.2.1.59). Catalysed by 3-hydroxyacyl-[acyl-carrier-protein] dehydratase: Dvina_38525, Dvina_38530.
9) Enoylpimeloyl-[acp] methyl ester <=> Pimeloyl-[acyl-carrier protein] methyl ester. Reaction R10122. No gene is listed for this step.
10) Pimeloyl-[acyl-carrier protein] methyl ester <=> Pimeloyl-[acyl-carrier protein]. Reaction R09725. No gene is listed for this step.

[Pyrimidine deoxyribonucleotide biosynthesis, UDP => dTTP (module M00938, partly present)]
1) UDP <=> dUDP. Reaction R02018 (Dvina_08975), as in step 7 of module M00053.
2) dUDP <=> dUTP. Reaction R02331 (Dvina_50015), as in step 8 of module M00053.
3) dUTP <=> dUMP. dUTP + H2O <=> dUMP + Diphosphate (R02100, EC 3.6.1.23). Catalysed by dUTP diphosphatase: dut (Dvina_09200).
4) dUMP <=> dTMP. 5,10-Methylenetetrahydrofolate + dUMP + NADPH + H+ <=> Tetrahydrofolate + dTMP + NADP+ (R06613, EC 2.1.1.148). Catalysed by thymidylate synthase (FAD): Dvina_08700.
5) dTMP <=> dTDP. ATP + dTMP <=> ADP + dTDP (R02094, EC 2.7.4.9). Catalysed by dTMP kinase: Dvina_03185.
6) dTDP <=> dTTP. ATP + dTDP <=> ADP + dTTP (R02093, EC 2.7.4.6). Catalysed by nucleoside-diphosphate kinase: Dvina_50015.

[Thiamine biosynthesis, prokaryotes, AIR (+ DXP/glycine) => TMP/TPP (module M00895, partly present)]
1) Sulfur-carrier protein <=> Adenylyl-[sulfur-carrier protein]. Reaction R07459. No gene is listed for this step.
2) Adenylyl-[sulfur-carrier protein] <=> Thiocarboxy-[sulfur-carrier protein]. Reaction R07461. No gene is listed for this step.
3) New starting compound: Glycine <=> Iminoglycine. Glycine + Oxygen <=> Iminoglycine + Hydrogen peroxide (R07463, EC 1.4.3.19). Catalysed by glycine oxidase: Dvina_10745, thiO (Dvina_44275).
4) 1-Deoxy-D-xylulose 5-phosphate + Iminoglycine + Thiocarboxy-[sulfur-carrier protein] <=> 2-[(2R,5Z)-2-Carboxy-4-methylthiazol-5(2H)-ylidene]ethyl phosphate. 1-Deoxy-D-xylulose 5-phosphate + Iminoglycine + Thiocarboxy-[sulfur-carrier protein] <=> 2-[(2R,5Z)-2-Carboxy-4-methylthiazol-5(2H)-ylidene]ethyl phosphate + Sulfur-carrier protein + 2 H2O (R10247, EC 2.8.1.10). Catalysed by thiazole synthase: Dvina_44265.
5) 2-[(2R,5Z)-2-Carboxy-4-methylthiazol-5(2H)-ylidene]ethyl phosphate <=> 2-(2-Carboxy-4-methylthiazol-5-yl)ethyl phosphate. Reaction R09977. No gene is listed for this step.
6) New starting compound: Aminoimidazole ribotide <=> 4-Amino-2-methyl-5-(phosphooxymethyl)pyrimidine. Aminoimidazole ribotide + S-Adenosyl-L-methionine <=> 4-Amino-2-methyl-5-(phosphooxymethyl)pyrimidine + 5'-Deoxyadenosine + L-Methionine + Formate + CO (R03472, EC 4.1.99.17). Catalysed by phosphomethylpyrimidine synthase: thiC (Dvina_44250).
7) 4-Amino-2-methyl-5-(phosphooxymethyl)pyrimidine <=> 4-Amino-5-hydroxymethyl-2-methylpyrimidine diphosphate. ATP + 4-Amino-2-methyl-5-(phosphooxymethyl)pyrimidine <=> ADP + 4-Amino-5-hydroxymethyl-2-methylpyrimidine diphosphate (R04509, EC 2.7.4.7). Catalysed by hydroxymethylpyrimidine/phosphomethylpyrimidine kinase: thiD (Dvina_44255), thiD (Dvina_49635).
8) 4-Amino-5-hydroxymethyl-2-methylpyrimidine diphosphate + 2-(2-Carboxy-4-methylthiazol-5-yl)ethyl phosphate <=> Thiamin monophosphate. 4-Amino-5-hydroxymethyl-2-methylpyrimidine diphosphate + 2-(2-Carboxy-4-methylthiazol-5-yl)ethyl phosphate <=> Thiamin monophosphate + Diphosphate + CO2 (R10712, EC 2.5.1.3). Catalysed by thiamine-phosphate pyrophosphorylase: Dvina_44260, thiE (Dvina_44280).
9) Thiamin monophosphate <=> Thiamin diphosphate. ATP + Thiamin monophosphate <=> ADP + Thiamin diphosphate (R00617, EC 2.7.4.16). Catalysed by thiamine-monophosphate kinase: Dvina_08145.

[Shikimate pathway, phosphoenolpyruvate + erythrose-4P => chorismate (module M00022, partly present)]
1) Phosphoenolpyruvate + D-Erythrose 4-phosphate <=> 2-Dehydro-3-deoxy-D-arabino-heptonate 7-phosphate. Phosphoenolpyruvate + D-Erythrose 4-phosphate + H2O <=> 2-Dehydro-3-deoxy-D-arabino-heptonate 7-phosphate + Orthophosphate (R01826, EC 2.5.1.54). Catalysed by 3-deoxy-7-phosphoheptulonate synthase: Dvina_15290, Dvina_44455.
2) 2-Dehydro-3-deoxy-D-arabino-heptonate 7-phosphate <=> 3-Dehydroquinate. 2-Dehydro-3-deoxy-D-arabino-heptonate 7-phosphate <=> 3-Dehydroquinate + Orthophosphate (R03083, EC 4.2.3.4). Catalysed by 3-dehydroquinate synthase: Dvina_42120.
3) 3-Dehydroquinate <=> 3-Dehydroshikimate. 3-Dehydroquinate <=> 3-Dehydroshikimate + H2O (R03084, EC 4.2.1.10). Catalysed by 3-dehydroquinate dehydratase I: Dvina_09250.
4) 3-Dehydroshikimate <=> Shikimate. Reaction R02413. No gene is listed for this step.
5) Shikimate <=> Shikimate 3-phosphate. Reaction R02412. No gene is listed for this step.
6) Shikimate 3-phosphate <=> 5-O-(1-Carboxyvinyl)-3-phosphoshikimate. Phosphoenolpyruvate + Shikimate 3-phosphate <=> Orthophosphate + 5-O-(1-Carboxyvinyl)-3-phosphoshikimate (R03460, EC 2.5.1.19). Catalysed by 3-phosphoshikimate 1-carboxyvinyltransferase: Dvina_06415, Dvina_20335, aroA (Dvina_45005).
7) 5-O-(1-Carboxyvinyl)-3-phosphoshikimate <=> Chorismate. 5-O-(1-Carboxyvinyl)-3-phosphoshikimate <=> Chorismate + Orthophosphate (R01714, EC 4.2.3.5). Catalysed by chorismate synthase: aroC (Dvina_42125).

[Ubiquinone biosynthesis, prokaryotes, chorismate (+ polyprenyl-PP) => ubiquinol (module M00117, partly present)]
1) Chorismate <=> 4-Hydroxybenzoate. Reaction R01302. No gene is listed for this step.
2) 4-Hydroxybenzoate + all-trans-Polyprenyl diphosphate <=> 4-Hydroxy-3-polyprenylbenzoate. all-trans-Polyprenyl diphosphate + 4-Hydroxybenzoate <=> 4-Hydroxy-3-polyprenylbenzoate + Diphosphate (R05000, EC 2.5.1.39). Catalysed by 4-hydroxybenzoate polyprenyltransferase: Dvina_00720.
3) 4-Hydroxy-3-polyprenylbenzoate <=> 2-Polyprenylphenol. 2-Polyprenylphenol + CO2 <=> 4-Hydroxy-3-polyprenylbenzoate (R04985, EC 4.1.1.98). Catalysed by 4-hydroxy-3-polyprenylbenzoate decarboxylase: Dvina_00725; flavin prenyltransferase: Dvina_00730.
4) 2-Polyprenylphenol <=> 2-Polyprenyl-6-hydroxyphenol. Reaction R08768. No gene is listed for this step.
5) 2-Polyprenyl-6-hydroxyphenol <=> 2-Polyprenyl-6-methoxyphenol. 2-Polyprenyl-6-hydroxyphenol + S-Adenosyl-L-methionine <=> 2-Polyprenyl-6-methoxyphenol + S-Adenosyl-L-homocysteine (R08769, EC 2.1.1.222). Catalysed by 2-polyprenyl-6-hydroxyphenyl methylase / 3-demethylubiquinone-9 3-methyltransferase: Dvina_01255.
6) 2-Polyprenyl-6-methoxyphenol <=> 2-Methoxy-6-all-trans-polyprenyl-1,4-benzoquinol. Reaction R12658. No gene is listed for this step.
7) 2-Methoxy-6-all-trans-polyprenyl-1,4-benzoquinol <=> 5-Methoxy-2-methyl-3-(all-trans-polyprenyl)benzene-1,4-diol. S-Adenosyl-L-methionine + 2-Methoxy-6-all-trans-polyprenyl-1,4-benzoquinol <=> S-Adenosyl-L-homocysteine + 5-Methoxy-2-methyl-3-(all-trans-polyprenyl)benzene-1,4-diol (R09737, EC 2.1.1.201). Catalysed by demethylmenaquinone methyltransferase / 2-methoxy-6-polyprenyl-1,4-benzoquinol methylase: Dvina_00875.
8) 5-Methoxy-2-methyl-3-(all-trans-polyprenyl)benzene-1,4-diol <=> 3-Demethylubiquinol. Reaction R12067. No gene is listed for this step.
9) 3-Demethylubiquinol <=> Ubiquinol. S-Adenosyl-L-methionine + 3-Demethylubiquinol <=> S-Adenosyl-L-homocysteine + Ubiquinol (R12657, EC 2.1.1.64). Catalysed by 2-polyprenyl-6-hydroxyphenyl methylase / 3-demethylubiquinone-9 3-methyltransferase: Dvina_01255.

[Trehalose biosynthesis, D-glucose-1P => trehalose (module M00565, partly present)]
1) D-Glucose 1-phosphate <=> ADP-glucose. Reaction R00948 (glgC), as in step 3 of module M00854.
2) ADP-glucose <=> Amylose. Reaction R02421. No gene is listed for this step.
3) Amylose <=> Starch. Reaction R02110 (glgB), as in step 5 of module M00854.
4) Starch <=> Maltodextrin. Starch + n H2O <=> (n+1) Maltodextrin (R11261, EC 3.2.1.68). Catalysed by isoamylase: glgX (Dvina_22140), glgX (Dvina_36255).
5) Maltodextrin <=> 1-alpha-D-[(1->4)-alpha-D-Glucosyl](n-1)-alpha-D-glucopyranoside (R01824, EC 5.4.99.15). Catalysed by (1->4)-alpha-D-glucan 1-alpha-D-glucosylmutase: treY (Dvina_36260).
6) 1-alpha-D-[(1->4)-alpha-D-Glucosyl](n-1)-alpha-D-glucopyranoside <=> alpha,alpha-Trehalose. 1-alpha-D-[(1->4)-alpha-D-Glucosyl](n-1)-alpha-D-glucopyranoside + H2O <=> alpha,alpha-Trehalose + Maltodextrin (R11256, EC 3.2.1.141). Catalysed by maltooligosyltrehalose trehalohydrolase: treZ (Dvina_36265).

[NAD biosynthesis, tryptophan => quinolinate => NAD (module M00912, partly present)]
1) L-Tryptophan <=> L-Formylkynurenine. L-Tryptophan + Oxygen <=> L-Formylkynurenine (R00678, EC 1.13.11.11). Catalysed by tryptophan 2,3-dioxygenase: Dvina_48450.
2) L-Formylkynurenine <=> L-Kynurenine. Reaction R01959. No gene is listed for this step.
3) L-Kynurenine <=> 3-Hydroxy-L-kynurenine. Reaction R01960. No gene is listed for this step.
4) 3-Hydroxy-L-kynurenine <=> 3-Hydroxyanthranilate. 3-Hydroxy-L-kynurenine + H2O <=> 3-Hydroxyanthranilate + L-Alanine (R02668, EC 3.7.1.3). Catalysed by kynureninase: kynU (Dvina_47960).
5) 3-Hydroxyanthranilate <=> 2-Amino-3-carboxymuconate semialdehyde. Reaction R02665. No gene is listed for this step.
6) 2-Amino-3-carboxymuconate semialdehyde <=> Quinolinate. Quinolinate + H2O <=> 2-Amino-3-carboxymuconate semialdehyde (R04293). Non-enzymatic.
7) Quinolinate <=> Nicotinate D-ribonucleotide. Reaction R03348 (nadC), as in step 3 of module M00115.
8) Nicotinate D-ribonucleotide <=> Deamino-NAD+. Reaction R03005 (Dvina_47645, Dvina_26440, Dvina_42565), as in step 4 of module M00115.
9) Deamino-NAD+ <=> NAD+. Reaction R00257 (Dvina_43525), as in step 5 of module M00115.

[Methylcitrate cycle (module M00982, partly present)]
1) Oxaloacetate + Propanoyl-CoA <=> 2-Methylcitrate. Reaction R00931. No gene is listed for this step.
2) 2-Methylcitrate <=> 2-Methyl-trans-aconitate. Reaction R11263. No gene is listed for this step.
3) 2-Methyl-trans-aconitate <=> (Z)-But-2-ene-1,2,3-tricarboxylate. Reaction R11264. No gene is listed for this step.
4) (Z)-But-2-ene-1,2,3-tricarboxylate <=> (2S,3R)-3-Hydroxybutane-1,2,3-tricarboxylate. (2S,3R)-3-Hydroxybutane-1,2,3-tricarboxylate <=> (Z)-But-2-ene-1,2,3-tricarboxylate + H2O (R04425, EC 4.2.1.99). Catalysed by aconitate hydratase A / 2-methylisocitrate dehydratase: Dvina_10360.
5) (2S,3R)-3-Hydroxybutane-1,2,3-tricarboxylate <=> Succinate. (2S,3R)-3-Hydroxybutane-1,2,3-tricarboxylate <=> Pyruvate + Succinate (R00409, EC 4.1.3.30). Catalysed by isocitrate/methylisocitrate lyase: aceA.
6) Succinate <=> Fumarate. Reaction R02164 (Dvina_05135, Dvina_14070, Dvina_05130, Dvina_14075, Dvina_14065), as in step 8 of module M00009.
7) Fumarate <=> (S)-Malate. Reaction R01082 (Dvina_01390, Dvina_01620), as in step 9 of module M00009.
8) (S)-Malate <=> Oxaloacetate. Reaction R00342 (Dvina_27905), as in step 10 of module M00009.

[Pyrimidine degradation, uracil => beta-alanine, thymine => 3-aminoisobutanoate (module M00046, partly present)]
1) Uracil <=> 5,6-Dihydrouracil. Reaction R00978 or R00977. No gene is listed for this step.
2) 5,6-Dihydrouracil <=> 3-Ureidopropionate. 5,6-Dihydrouracil + H2O <=> 3-Ureidopropionate (R02269, EC 3.5.2.2). Catalysed by dihydropyrimidinase: hydA (Dvina_13040).
3) 3-Ureidopropionate <=> beta-Alanine. 3-Ureidopropionate + H2O <=> beta-Alanine + CO2 + Ammonia (R00905, EC 3.5.1.6). Catalysed by beta-ureidopropionase: Dvina_13035; beta-ureidopropionase / N-carbamoyl-L-amino-acid hydrolase: Dvina_48060.
4) New starting compound: Thymine <=> (R)-5,6-Dihydrothymine. Reaction R01415 or R11026. No gene is listed for this step.
5) (R)-5,6-Dihydrothymine <=> (R)-3-Ureidoisobutyrate. (R)-5,6-Dihydrothymine + H2O <=> (R)-3-Ureidoisobutyrate (R03055, EC 3.5.2.2). Catalysed by dihydropyrimidinase: hydA.
6) (R)-3-Ureidoisobutyrate <=> (R)-3-Amino-2-methylpropanoate. (R)-3-Ureidoisobutyrate + H2O <=> (R)-3-Amino-2-methylpropanoate + CO2 + Ammonia (R04666, EC 3.5.1.6). Catalysed by beta-ureidopropionase: Dvina_13035; beta-ureidopropionase / N-carbamoyl-L-amino-acid hydrolase: Dvina_48060.

[Guanine ribonucleotide biosynthesis, IMP => GDP,GTP (module M00050, partly present)]
1) IMP <=> Xanthosine 5'-phosphate. IMP + NAD+ + H2O <=> Xanthosine 5'-phosphate + NADH + H+ (R01130, EC 1.1.1.205). Catalysed by IMP dehydrogenase: Dvina_49470, guaB (Dvina_49475).
2) Xanthosine 5'-phosphate <=> GMP. ATP + Xanthosine 5'-phosphate + Ammonia <=> AMP + Diphosphate + GMP (R01230, EC 6.3.5.2). Catalysed by GMP synthase (glutamine-hydrolysing): Dvina_40505, guaA (Dvina_49435). Alternatively: ATP + Xanthosine 5'-phosphate + L-Glutamine + H2O <=> AMP + Diphosphate + GMP + L-Glutamate (R01231, EC 6.3.5.2). Catalysed by GMP synthase (glutamine-hydrolysing): Dvina_40505, guaA.
3) GMP <=> GDP. Reaction R00332. No gene is listed for this step.
4) GDP <=> GTP. ATP + GDP <=> ADP + GTP (R00330, EC 2.7.4.6). Catalysed by nucleoside-diphosphate kinase: Dvina_50015.

[Tyrosine degradation, tyrosine => homogentisate (module M00044, partly present)]
1) L-Tyrosine <=> 3-(4-Hydroxyphenyl)pyruvate. L-Tyrosine + 2-Oxoglutarate <=> 3-(4-Hydroxyphenyl)pyruvate + L-Glutamate (R00734, EC 2.6.1.1, 2.6.1.9). Catalysed by aspartate aminotransferase: Dvina_20710; histidinol-phosphate aminotransferase: hisC, Dvina_44020, Dvina_46710.
